Thiamine metabolism in Citrobacter sp A1
Subsystem of AGORA2 Citrobacter sp A1, a genome-scale metabolic model of Citrobacter sp A1, version 2.01. It holds 9 reactions and 9 genes.

1. 4-amino-5-hydroxymethyl-2-methylpyrimidine synthetase (AHMMPS)
   5-amino-1-(5-phospho-D-ribosyl)imidazole + H2O => 4-Amino-5-hydroxymethyl-2-methylpyrimidine + glycolaldehyde + 0.5 O2 + phosphate  (cytosol)
   Genes: WYG_RS06315

2. hydroxymethylpyrimidine kinase (ATP) (HMPK1), EC 2.7.1.49
   4-Amino-5-hydroxymethyl-2-methylpyrimidine + ATP => 4-Amino-2-methyl-5-phosphomethylpyrimidine + ADP + H+  (cytosol)
   Genes: WYG_RS01915

3. phosphomethylpyrimidine kinase (PMPK), EC 2.7.4.7
   4-Amino-2-methyl-5-phosphomethylpyrimidine + ATP => 2-Methyl-4-amino-5-hydroxymethylpyrimidine diphosphate + ADP  (cytosol)
   Genes: WYG_RS01915

4. thiamine-phosphate diphosphorylase (TMPPP), EC 2.5.1.3
   2-Methyl-4-amino-5-hydroxymethylpyrimidine diphosphate + 4-Methyl-5-(2-phosphoethyl)-thiazole + H+ => Diphosphate + Thiamin monophosphate  (cytosol)
   Genes: WYG_RS06310

5. thiamine-phosphate kinase (TMPK), EC 2.7.4.16
   ATP + Thiamin monophosphate => ADP + Thiamine diphosphate  (cytosol)
   Genes: WYG_RS18540

6. 4-amino-2-methyl-5-phosphomethylpyrimidine synthetase (AMPMS2)
   5-amino-1-(5-phospho-D-ribosyl)imidazole + H2O + NAD+ => 4-Amino-2-methyl-5-phosphomethylpyrimidine + 2 Formate + 3 H+ + NADH  (cytosol)

7. hydroxyethylthiazole kinase (HETZK), EC 2.7.1.50
   4-Methyl-5-(2-hydroxyethyl)-thiazole + ATP => 4-Methyl-5-(2-phosphoethyl)-thiazole + ADP + H+  (cytosol)
   Genes: WYG_RS01920

8. thiazole phosphate synthesis (THZPSN)
   ATP + L-cysteine + 1-deoxy-D-xylulose 5-phosphate + L-tyrosine => 4-Hydroxy-benzyl alcohol + 4-Methyl-5-(2-phosphoethyl)-thiazole + L-alanine + AMP + CO2 + H2O + H+ + Diphosphate  (cytosol)
   Genes: WYG_RS06295 and unknown genes and WYG_RS06300 and WYG_RS06305 and unknown gene

9. thiamine kinase (TMK), EC 2.7.1.89
   ATP + Thiamin => ADP + H+ + Thiamin monophosphate  (cytosol)
   Genes: WYG_RS20080

Genes: WYG_RS06315, WYG_RS01920, WYG_RS01915, WYG_RS06295, WYG_RS06300, WYG_RS06305, WYG_RS20080, WYG_RS18540, WYG_RS06310